One subsystem of Corynebacterium glutamicum ATCC 13032_GCF_000011325.1.seed (wupeng1998/PEAR), a genome-scale metabolic model of Corynebacterium glutamicum ATCC 13032: 13 reactions and 11 genes.
The model file names no subsystems; reactions are grouped by the subsystem or pathway that their identifiers have in BiGG, VMH, KEGG or MetaCyc, so a group may be only a fragment of its pathway.

reaction | equation | compartment | EC | gene rule | PMID
chorismate:L-glutamine aminotransferase | L-Glutamine + Chorismate <-> L-Glutamate + ADC | cytosol | 2.6.1.85 | pabB or pabB | -
7,8-dihydropteroate:L-glutamate ligase (ADP-forming) | ATP + L-Glutamate + Dihydropteroate -> ADP + Phosphate + H+ + Dihydrofolate | cytosol | 6.3.2.12, 6.3.2.17 | folC and folC | -
Tetrahydrofolate:L-glutamate gamma-ligase (ADP-forming) | ATP + L-Glutamate + Tetrahydrofolate -> ADP + Phosphate + H+ + THF-L-glutamate | cytosol | 6.3.2.17 | folC | -
4-amino-4-deoxychorismate pyruvate-lyase | ADC -> Pyruvate + H+ + ABEE | cytosol | 4.1.3.38 | CGL_RS04990 or CGL_RS12880 | -
2-amino-4-hydroxy-6-hydroxymethyl-7,8-dihydropteridine-diphosphate:4-aminobenzoate 2-amino-4-hydroxydihydropteridine-6-methenyltransferase | ABEE + 2-Amino-4-hydroxy-6-hydroxymethyl-7-8-dihydropteridinediphosphate -> PPi + H+ + Dihydropteroate | cytosol | 2.5.1.15 | folP or folK | -
2-amino-4-hydroxy-6-hydroxymethyl-7,8-dihydropteridine:4-aminobenzoate 2-amino-4-hydroxydihydropteridine-6-methenyltransferase | ABEE + 6-hydroxymethyl dihydropterin <-> H2O + Dihydropteroate | cytosol | 2.5.1.15 | folP or folK | -
GTP 8,9-hydrolase | H2O + GTP -> Formamidopyrimidine nucleoside triphosphate | cytosol | 3.5.4.16 | folE | -
formamidopyrimidine nucleoside triphosphate amidohydrolase | H2O + Formamidopyrimidine nucleoside triphosphate <-> Formate + H+ + 2,5-Diaminopyrimidine nucleoside triphosphate | cytosol | 3.5.4.16 | folE | -
2,5-Diaminopyrimidine nucleoside triphosphate mutase | 2,5-Diaminopyrimidine nucleoside triphosphate <-> 2,5-Diamino-6-(5'-triphosphoryl-3',4'-trihydroxy-2'-oxopentyl)- amino-4-oxopyrimidine | cytosol | 3.5.4.16 | folE | -
2-Amino-4-hydroxy-6-(erythro-1,2,3-trihydroxypropyl) dihydropteridine triphosphate hydrolase | 2,5-Diamino-6-(5'-triphosphoryl-3',4'-trihydroxy-2'-oxopentyl)- amino-4-oxopyrimidine -> H2O + 7,8-Dihydroneopterin 3'-triphosphate | cytosol | 3.5.4.16 | folE or CGL_RS11090 | -
2-Amino-4-hydroxy-6-(erythro-1,2,3-trihydroxypropyl) dihydropteridine triphosphate phosphohydrolase (alkaline optimum) | 3 H2O + 7,8-Dihydroneopterin 3'-triphosphate -> 3 Phosphate + 3 H+ + Dihydroneopterin | cytosol | 3.1.3.1 | CGL_RS12170 or CGL_RS11220 | -
2-amino-4-hydroxy-6-(D-erythro-1,2,3-trihydroxypropyl)-7,8-dihydropteridine glycolaldehyde-lyase | Dihydroneopterin <-> Glycolaldehyde + 6-hydroxymethyl dihydropterin | cytosol | 4.1.2.25 | folB | -
ATP:2-amino-4-hydroxy-6-hydroxymethyl-7,8-dihydropteridine 6'-pyrophosphotransferase | ATP + 6-hydroxymethyl dihydropterin -> AMP + H+ + 2-Amino-4-hydroxy-6-hydroxymethyl-7-8-dihydropteridinediphosphate | cytosol | 2.7.6.3 | folK | -

Subsystem: Folate biosynthesis